irreversible_cochliobolus_maize_leaf_community (niazchebuet/mazie_CH): Tryptophan metabolism (part 1 of 2)
Organism: an organism or community that the file does not name
138 reactions and 86 genes.
The model file names no subsystems; reactions are grouped by the subsystem or pathway that their identifiers have in BiGG, VMH, KEGG or MetaCyc, so a group may be only a fragment of its pathway.

1. Indoleamine 2,3-dioxygenases, Tryptophan 2,3-dioxygenase, EC 1.13.11.11
   Oxygen + L-Tryptophan -> L-Formylkynurenine  (cytosol)
   Genes: 372638
   Rhea 24536, 24537; KEGG R00678; MetaNetX MNXR104944

2. Kynureninase, EC 3.7.1.3
   H2O + L-Kynurenine -> L-Alanine + Anthranilate  (cytosol)
   Genes: 357875
   Rhea 16813, 16814; KEGG R00987; MetaNetX MNXR100946, MNXR101060

3. Kynurenine 3-monooxygenase, EC 1.14.13.9
   L-Kynurenine + NADPH + Oxygen -> 3-Hydroxykynurenine + H2O + NADP+  (cytosol)
   Genes: 47992
   Rhea 20545, 20546; KEGG R01960; MetaNetX MNXR100947, MNXR105273

4. 3-Hydroxyanthranilat-3,4-Dioxygenase, EC 1.13.11.6
   3-Hydroxyanthranilate + Oxygen -> H2O + Quinolinate  (cytosol)
   Genes: 221714
   Rhea 17953, 17954; KEGG R00032, R02665; MetaNetX MNXR94889, MNXR96222

5. L-Tryptophan 2-oxoglutarate aminotransferase
   2-Ketoglutarate + L-Tryptophan -> Indole_Pyruvate + Glt  (cytosol)
   Genes: GRMZM2G127308 or GRMZM2G127160 or GRMZM2G127308 or GRMZM2G141810 or GRMZM2G127308 or GRMZM2G066345 or GRMZM2G127160 or GRMZM2G141810 or GRMZM2G127160 or GRMZM2G066345 or GRMZM2G141810 or GRMZM2G066345

6. 3-(indol-3-yl)pyruvate carboxy-lyase [(2-indol-3-yl)acetaldehyde-forming]
   Indole_Pyruvate -> Indole_Acetaldehyde + CO2  (cytosol)

7. indole-3-acetaldehyde oxygen oxidoreductase
   H2O + Oxygen + Indole_Acetaldehyde -> Indole Acetate Auxin + Hydrogen Peroxide  (cytosol)
   Genes: GRMZM2G141473

8. (fwd)
   Oxygen + Indole Acetate Auxin -> 2-Formaminobenzoylacetate  (cytosol)
   Genes: GRMZM2G062056

9. (rev)
   2-Formaminobenzoylacetate -> Oxygen + Indole Acetate Auxin  (cytosol)
   Genes: GRMZM2G062056

10. Tryptamine oxygen oxidoreductase(deaminating) (rev)
   Ammonia + Hydrogen Peroxide + Indole_Acetaldehyde -> H2O + Oxygen + Tryptamine  (cytosol)
   Genes: GRMZM2G059151 or GRMZM2G042502 or GRMZM2G059151 or GRMZM2G123371 or GRMZM2G042502 or GRMZM2G123371

11. tryptamine,NADPH oxygen oxidoreductase (N-hydroxylating)
   Oxygen + NADPH + Tryptamine -> N-Hydroxyl-Tryptamine + H2O + NADP  (cytosol)
   Genes: GRMZM2G141383

12. Tryptamine oxygen oxidoreductase(deaminating) (fwd)
   H2O + Oxygen + Tryptamine -> Ammonia + Hydrogen Peroxide + Indole_Acetaldehyde  (cytosol)
   Genes: GRMZM2G059151 or GRMZM2G042502 or GRMZM2G059151 or GRMZM2G123371 or GRMZM2G042502 or GRMZM2G123371

13. L-Tryptophan 2-oxoglutarate aminotransferase
   2-Ketoglutarate + L-Tryptophan -> Indole_Pyruvate + Glt  (d)
   Genes: GRMZM2G127308 or GRMZM2G127160 or GRMZM2G127308 or GRMZM2G141810 or GRMZM2G127308 or GRMZM2G066345 or GRMZM2G127160 or GRMZM2G141810 or GRMZM2G127160 or GRMZM2G066345 or GRMZM2G141810 or GRMZM2G066345

14. 3-(indol-3-yl)pyruvate carboxy-lyase [(2-indol-3-yl)acetaldehyde-forming]
   Indole_Pyruvate -> Indole_Acetaldehyde + CO2  (d)

15. indole-3-acetaldehyde oxygen oxidoreductase
   H2O + Oxygen + Indole_Acetaldehyde -> Hydrogen Peroxide + Indole Acetate Auxin  (d)
   Genes: GRMZM2G141473

16. (fwd)
   Oxygen + Indole Acetate Auxin -> 2-Formaminobenzoylacetate  (d)
   Genes: GRMZM2G062056

17. (rev)
   2-Formaminobenzoylacetate -> Oxygen + Indole Acetate Auxin  (d)
   Genes: GRMZM2G062056

18. Tryptamine oxygen oxidoreductase(deaminating) (rev)
   Ammonia + Hydrogen Peroxide + Indole_Acetaldehyde -> H2O + Oxygen + Tryptamine  (d)
   Genes: GRMZM2G059151 or GRMZM2G042502 or GRMZM2G059151 or GRMZM2G123371 or GRMZM2G042502 or GRMZM2G123371

19. Tryptamine oxygen oxidoreductase(deaminating) (fwd)
   H2O + Oxygen + Tryptamine -> Ammonia + Hydrogen Peroxide + Indole_Acetaldehyde  (d)
   Genes: GRMZM2G059151 or GRMZM2G042502 or GRMZM2G059151 or GRMZM2G123371 or GRMZM2G042502 or GRMZM2G123371

20. L-Tryptophan decarboxy-lyase
   L-Tryptophan -> Tryptamine + CO2  (cytosol)
   Genes: GRMZM2G108514

21. L-Tryptophan decarboxy-lyase
   L-Tryptophan -> Tryptamine + CO2  (d)
   Genes: GRMZM2G108514

22. 2-oxoadipate dehydrogenase complex
   NAD + CoA + 2-Oxoadipate -> H+ + NADH + CO2 + Glutaryl-CoA  (mitochondrion)
   Genes: GRMZM2G145595 or GRMZM2G152958 or GRMZM2G145595 or GRMZM2G079538 or GRMZM2G152958 or GRMZM2G079538

23. 2-oxoadipate dehydrogenase complex
   2-Oxoadipate + CoA + NAD -> Glutaryl-CoA + H+ + CO2 + NADH  (compartment p)
   Genes: GRMZM2G145595 or GRMZM2G152958 or GRMZM2G145595 or GRMZM2G079538 or GRMZM2G152958 or GRMZM2G079538

24. 2-oxoadipate dehydrogenase complex
   NAD + CoA + 2-Oxoadipate -> H+ + NADH + CO2 + Glutaryl-CoA  (nucleus)
   Genes: GRMZM2G145595 or GRMZM2G152958 or GRMZM2G145595 or GRMZM2G079538 or GRMZM2G152958 or GRMZM2G079538

25. 2-oxoadipate dehydrogenase complex
   2-Oxoadipate + NAD + CoA -> Glutaryl-CoA + NADH + CO2 + H+  (q)
   Genes: GRMZM2G145595 or GRMZM2G152958 or GRMZM2G145595 or GRMZM2G079538 or GRMZM2G152958 or GRMZM2G079538

26. 3-(indol-3-yl)pyruvate carboxy-lyase [(2-indol-3-yl)acetaldehyde-forming]
   Indole_Pyruvate -> Indole_Acetaldehyde + CO2  (nucleus)

27. Indole-3-acetaldehyde NAD+ oxidoreductase (fwd)
   H2O + NAD + Indole_Acetaldehyde -> Indole Acetate Auxin + H+ + NADH  (nucleus)
   Genes: GRMZM2G130440 or rf2 or aldh2 or GRMZM2G103546 or GRMZM2G155502 or GRMZM2G169458 or GRMZM2G060800 or GRMZM2G118800

28. Indole-3-acetaldehyde NAD+ oxidoreductase (rev)
   Indole Acetate Auxin + H+ + NADH -> H2O + NAD + Indole_Acetaldehyde  (nucleus)
   Genes: GRMZM2G130440 or rf2 or aldh2 or GRMZM2G103546 or GRMZM2G155502 or GRMZM2G169458 or GRMZM2G060800 or GRMZM2G118800

29. (fwd)
   Oxygen + Indole Acetate Auxin -> 2-Formaminobenzoylacetate  (nucleus)
   Genes: GRMZM2G062056

30. (rev)
   2-Formaminobenzoylacetate -> Oxygen + Indole Acetate Auxin  (nucleus)
   Genes: GRMZM2G062056

31. Hydorogen-peroxide:hydrogen-peroxide oxidoreductase
   2 3-Hydroxy-Anthranilate + 4 Oxygen -> 2 O2.- + Cinnavalininate + 2 H+ + 2 Hydrogen Peroxide  (compartment x)
   Genes: GRMZM2G088212

32. 3-Hydroxyanthranilate O-methyltransferase
   S-Adenosyl-L-Methionine + 3-Hydroxy-Anthranilate -> 3-Methoxyanthranilate + Adenosyl-Homo-Cys  (cytosol)
   Genes: GRMZM2G105755 or GRMZM2G003038 or GRMZM2G105755 or GRMZM2G136599 or GRMZM2G105755 or AC198353.5_FG004 or GRMZM2G105755 or GRMZM2G160752 or GRMZM2G105755 or GRMZM2G037624 or GRMZM2G105755 or GRMZM2G128648 or GRMZM2G003038 or GRMZM2G136599 or GRMZM2G003038 or AC198353.5_FG004 or GRMZM2G003038 or GRMZM2G160752 or GRMZM2G003038 or GRMZM2G037624 or GRMZM2G003038 or GRMZM2G128648 or GRMZM2G136599 or AC198353.5_FG004 or GRMZM2G136599 or GRMZM2G160752 or GRMZM2G136599 or GRMZM2G037624 or GRMZM2G136599 or GRMZM2G128648 or AC198353.5_FG004 or GRMZM2G160752 or AC198353.5_FG004 or GRMZM2G037624 or AC198353.5_FG004 or GRMZM2G128648 or GRMZM2G160752 or GRMZM2G037624 or GRMZM2G160752 or GRMZM2G128648 or GRMZM2G037624 or GRMZM2G128648

33. 3-Hydroxyanthranilate O-methyltransferase
   3-Hydroxy-Anthranilate + S-Adenosyl-L-Methionine -> 3-Methoxyanthranilate + Adenosyl-Homo-Cys  (mitochondrion)
   Genes: GRMZM2G105755 or GRMZM2G003038 or GRMZM2G105755 or GRMZM2G136599 or GRMZM2G105755 or AC198353.5_FG004 or GRMZM2G105755 or GRMZM2G160752 or GRMZM2G105755 or GRMZM2G037624 or GRMZM2G105755 or GRMZM2G128648 or GRMZM2G003038 or GRMZM2G136599 or GRMZM2G003038 or AC198353.5_FG004 or GRMZM2G003038 or GRMZM2G160752 or GRMZM2G003038 or GRMZM2G037624 or GRMZM2G003038 or GRMZM2G128648 or GRMZM2G136599 or AC198353.5_FG004 or GRMZM2G136599 or GRMZM2G160752 or GRMZM2G136599 or GRMZM2G037624 or GRMZM2G136599 or GRMZM2G128648 or AC198353.5_FG004 or GRMZM2G160752 or AC198353.5_FG004 or GRMZM2G037624 or AC198353.5_FG004 or GRMZM2G128648 or GRMZM2G160752 or GRMZM2G037624 or GRMZM2G160752 or GRMZM2G128648 or GRMZM2G037624 or GRMZM2G128648

34. 3-Hydroxyanthranilate O-methyltransferase
   3-Hydroxy-Anthranilate + S-Adenosyl-L-Methionine -> 3-Methoxyanthranilate + Adenosyl-Homo-Cys  (compartment p)
   Genes: GRMZM2G105755 or GRMZM2G003038 or GRMZM2G105755 or GRMZM2G136599 or GRMZM2G105755 or AC198353.5_FG004 or GRMZM2G105755 or GRMZM2G160752 or GRMZM2G105755 or GRMZM2G037624 or GRMZM2G105755 or GRMZM2G128648 or GRMZM2G003038 or GRMZM2G136599 or GRMZM2G003038 or AC198353.5_FG004 or GRMZM2G003038 or GRMZM2G160752 or GRMZM2G003038 or GRMZM2G037624 or GRMZM2G003038 or GRMZM2G128648 or GRMZM2G136599 or AC198353.5_FG004 or GRMZM2G136599 or GRMZM2G160752 or GRMZM2G136599 or GRMZM2G037624 or GRMZM2G136599 or GRMZM2G128648 or AC198353.5_FG004 or GRMZM2G160752 or AC198353.5_FG004 or GRMZM2G037624 or AC198353.5_FG004 or GRMZM2G128648 or GRMZM2G160752 or GRMZM2G037624 or GRMZM2G160752 or GRMZM2G128648 or GRMZM2G037624 or GRMZM2G128648

35. 3-Hydroxyanthranilate O-methyltransferase
   S-Adenosyl-L-Methionine + 3-Hydroxy-Anthranilate -> Adenosyl-Homo-Cys + 3-Methoxyanthranilate  (compartment x)
   Genes: GRMZM2G105755 or GRMZM2G003038 or GRMZM2G105755 or GRMZM2G136599 or GRMZM2G105755 or AC198353.5_FG004 or GRMZM2G105755 or GRMZM2G160752 or GRMZM2G105755 or GRMZM2G037624 or GRMZM2G105755 or GRMZM2G128648 or GRMZM2G003038 or GRMZM2G136599 or GRMZM2G003038 or AC198353.5_FG004 or GRMZM2G003038 or GRMZM2G160752 or GRMZM2G003038 or GRMZM2G037624 or GRMZM2G003038 or GRMZM2G128648 or GRMZM2G136599 or AC198353.5_FG004 or GRMZM2G136599 or GRMZM2G160752 or GRMZM2G136599 or GRMZM2G037624 or GRMZM2G136599 or GRMZM2G128648 or AC198353.5_FG004 or GRMZM2G160752 or AC198353.5_FG004 or GRMZM2G037624 or AC198353.5_FG004 or GRMZM2G128648 or GRMZM2G160752 or GRMZM2G037624 or GRMZM2G160752 or GRMZM2G128648 or GRMZM2G037624 or GRMZM2G128648

36. 3-Hydroxyanthranilate O-methyltransferase
   3-Hydroxy-Anthranilate + S-Adenosyl-L-Methionine -> 3-Methoxyanthranilate + Adenosyl-Homo-Cys  (nucleus)
   Genes: GRMZM2G105755 or GRMZM2G003038 or GRMZM2G105755 or GRMZM2G136599 or GRMZM2G105755 or AC198353.5_FG004 or GRMZM2G105755 or GRMZM2G160752 or GRMZM2G105755 or GRMZM2G037624 or GRMZM2G105755 or GRMZM2G128648 or GRMZM2G003038 or GRMZM2G136599 or GRMZM2G003038 or AC198353.5_FG004 or GRMZM2G003038 or GRMZM2G160752 or GRMZM2G003038 or GRMZM2G037624 or GRMZM2G003038 or GRMZM2G128648 or GRMZM2G136599 or AC198353.5_FG004 or GRMZM2G136599 or GRMZM2G160752 or GRMZM2G136599 or GRMZM2G037624 or GRMZM2G136599 or GRMZM2G128648 or AC198353.5_FG004 or GRMZM2G160752 or AC198353.5_FG004 or GRMZM2G037624 or AC198353.5_FG004 or GRMZM2G128648 or GRMZM2G160752 or GRMZM2G037624 or GRMZM2G160752 or GRMZM2G128648 or GRMZM2G037624 or GRMZM2G128648

37. 3-Hydroxyanthranilate O-methyltransferase
   3-Hydroxy-Anthranilate + S-Adenosyl-L-Methionine -> 3-Methoxyanthranilate + Adenosyl-Homo-Cys  (q)
   Genes: GRMZM2G105755 or GRMZM2G003038 or GRMZM2G105755 or GRMZM2G136599 or GRMZM2G105755 or AC198353.5_FG004 or GRMZM2G105755 or GRMZM2G160752 or GRMZM2G105755 or GRMZM2G037624 or GRMZM2G105755 or GRMZM2G128648 or GRMZM2G003038 or GRMZM2G136599 or GRMZM2G003038 or AC198353.5_FG004 or GRMZM2G003038 or GRMZM2G160752 or GRMZM2G003038 or GRMZM2G037624 or GRMZM2G003038 or GRMZM2G128648 or GRMZM2G136599 or AC198353.5_FG004 or GRMZM2G136599 or GRMZM2G160752 or GRMZM2G136599 or GRMZM2G037624 or GRMZM2G136599 or GRMZM2G128648 or AC198353.5_FG004 or GRMZM2G160752 or AC198353.5_FG004 or GRMZM2G037624 or AC198353.5_FG004 or GRMZM2G128648 or GRMZM2G160752 or GRMZM2G037624 or GRMZM2G160752 or GRMZM2G128648 or GRMZM2G037624 or GRMZM2G128648

38. rxn02781
   Xanthurenic Acid + S-Adenosyl-L-Methionine -> 8-Methoxykynurenate + Adenosyl-Homo-Cys  (cytosol)
   Genes: GRMZM2G105755 or GRMZM2G003038 or GRMZM2G105755 or GRMZM2G136599 or GRMZM2G105755 or AC198353.5_FG004 or GRMZM2G105755 or GRMZM2G160752 or GRMZM2G105755 or GRMZM2G037624 or GRMZM2G003038 or GRMZM2G136599 or GRMZM2G003038 or AC198353.5_FG004 or GRMZM2G003038 or GRMZM2G160752 or GRMZM2G003038 or GRMZM2G037624 or GRMZM2G136599 or AC198353.5_FG004 or GRMZM2G136599 or GRMZM2G160752 or GRMZM2G136599 or GRMZM2G037624 or AC198353.5_FG004 or GRMZM2G160752 or AC198353.5_FG004 or GRMZM2G037624 or GRMZM2G160752 or GRMZM2G037624

39. rxn02781
   Xanthurenic Acid + S-Adenosyl-L-Methionine -> 8-Methoxykynurenate + Adenosyl-Homo-Cys  (mitochondrion)
   Genes: GRMZM2G105755 or GRMZM2G003038 or GRMZM2G105755 or GRMZM2G136599 or GRMZM2G105755 or AC198353.5_FG004 or GRMZM2G105755 or GRMZM2G160752 or GRMZM2G105755 or GRMZM2G037624 or GRMZM2G003038 or GRMZM2G136599 or GRMZM2G003038 or AC198353.5_FG004 or GRMZM2G003038 or GRMZM2G160752 or GRMZM2G003038 or GRMZM2G037624 or GRMZM2G136599 or AC198353.5_FG004 or GRMZM2G136599 or GRMZM2G160752 or GRMZM2G136599 or GRMZM2G037624 or AC198353.5_FG004 or GRMZM2G160752 or AC198353.5_FG004 or GRMZM2G037624 or GRMZM2G160752 or GRMZM2G037624

40. rxn02781
   Xanthurenic Acid + S-Adenosyl-L-Methionine -> 8-Methoxykynurenate + Adenosyl-Homo-Cys  (compartment p)
   Genes: GRMZM2G105755 or GRMZM2G003038 or GRMZM2G105755 or GRMZM2G136599 or GRMZM2G105755 or AC198353.5_FG004 or GRMZM2G105755 or GRMZM2G160752 or GRMZM2G105755 or GRMZM2G037624 or GRMZM2G003038 or GRMZM2G136599 or GRMZM2G003038 or AC198353.5_FG004 or GRMZM2G003038 or GRMZM2G160752 or GRMZM2G003038 or GRMZM2G037624 or GRMZM2G136599 or AC198353.5_FG004 or GRMZM2G136599 or GRMZM2G160752 or GRMZM2G136599 or GRMZM2G037624 or AC198353.5_FG004 or GRMZM2G160752 or AC198353.5_FG004 or GRMZM2G037624 or GRMZM2G160752 or GRMZM2G037624

41. rxn02781
   Xanthurenic Acid + S-Adenosyl-L-Methionine -> 8-Methoxykynurenate + Adenosyl-Homo-Cys  (compartment x)
   Genes: GRMZM2G105755 or GRMZM2G003038 or GRMZM2G105755 or GRMZM2G136599 or GRMZM2G105755 or AC198353.5_FG004 or GRMZM2G105755 or GRMZM2G160752 or GRMZM2G105755 or GRMZM2G037624 or GRMZM2G003038 or GRMZM2G136599 or GRMZM2G003038 or AC198353.5_FG004 or GRMZM2G003038 or GRMZM2G160752 or GRMZM2G003038 or GRMZM2G037624 or GRMZM2G136599 or AC198353.5_FG004 or GRMZM2G136599 or GRMZM2G160752 or GRMZM2G136599 or GRMZM2G037624 or AC198353.5_FG004 or GRMZM2G160752 or AC198353.5_FG004 or GRMZM2G037624 or GRMZM2G160752 or GRMZM2G037624

42. rxn02781
   Xanthurenic Acid + S-Adenosyl-L-Methionine -> 8-Methoxykynurenate + Adenosyl-Homo-Cys  (d)
   Genes: GRMZM2G105755 or GRMZM2G003038 or GRMZM2G105755 or GRMZM2G136599 or GRMZM2G105755 or AC198353.5_FG004 or GRMZM2G105755 or GRMZM2G160752 or GRMZM2G105755 or GRMZM2G037624 or GRMZM2G003038 or GRMZM2G136599 or GRMZM2G003038 or AC198353.5_FG004 or GRMZM2G003038 or GRMZM2G160752 or GRMZM2G003038 or GRMZM2G037624 or GRMZM2G136599 or AC198353.5_FG004 or GRMZM2G136599 or GRMZM2G160752 or GRMZM2G136599 or GRMZM2G037624 or AC198353.5_FG004 or GRMZM2G160752 or AC198353.5_FG004 or GRMZM2G037624 or GRMZM2G160752 or GRMZM2G037624

43. rxn02781
   Xanthurenic Acid + S-Adenosyl-L-Methionine -> 8-Methoxykynurenate + Adenosyl-Homo-Cys  (nucleus)
   Genes: GRMZM2G105755 or GRMZM2G003038 or GRMZM2G105755 or GRMZM2G136599 or GRMZM2G105755 or AC198353.5_FG004 or GRMZM2G105755 or GRMZM2G160752 or GRMZM2G105755 or GRMZM2G037624 or GRMZM2G003038 or GRMZM2G136599 or GRMZM2G003038 or AC198353.5_FG004 or GRMZM2G003038 or GRMZM2G160752 or GRMZM2G003038 or GRMZM2G037624 or GRMZM2G136599 or AC198353.5_FG004 or GRMZM2G136599 or GRMZM2G160752 or GRMZM2G136599 or GRMZM2G037624 or AC198353.5_FG004 or GRMZM2G160752 or AC198353.5_FG004 or GRMZM2G037624 or GRMZM2G160752 or GRMZM2G037624

44. rxn02781
   Xanthurenic Acid + S-Adenosyl-L-Methionine -> 8-Methoxykynurenate + Adenosyl-Homo-Cys  (q)
   Genes: GRMZM2G105755 or GRMZM2G003038 or GRMZM2G105755 or GRMZM2G136599 or GRMZM2G105755 or AC198353.5_FG004 or GRMZM2G105755 or GRMZM2G160752 or GRMZM2G105755 or GRMZM2G037624 or GRMZM2G003038 or GRMZM2G136599 or GRMZM2G003038 or AC198353.5_FG004 or GRMZM2G003038 or GRMZM2G160752 or GRMZM2G003038 or GRMZM2G037624 or GRMZM2G136599 or AC198353.5_FG004 or GRMZM2G136599 or GRMZM2G160752 or GRMZM2G136599 or GRMZM2G037624 or AC198353.5_FG004 or GRMZM2G160752 or AC198353.5_FG004 or GRMZM2G037624 or GRMZM2G160752 or GRMZM2G037624

45. Thioglucoside glucohydrolase
   Glucobrassicin + H2O -> 3-Indoleacetonitrile + Alpha-Glucose + Sulfate + Sulfur  (cytosol)
   Genes: GRMZM2G163544 or GRMZM2G362362

46. Thioglucoside glucohydrolase
   Glucobrassicin + H2O -> Sulfate + 3-Indoleacetonitrile + Alpha-Glucose + Sulfur  (mitochondrion)
   Genes: GRMZM2G163544 or GRMZM2G362362

47. Thioglucoside glucohydrolase
   Glucobrassicin + H2O -> 3-Indoleacetonitrile + Alpha-Glucose + Sulfate + Sulfur  (compartment p)
   Genes: GRMZM2G163544 or GRMZM2G362362

48. Thioglucoside glucohydrolase
   Glucobrassicin + H2O -> Sulfur + 3-Indoleacetonitrile + Sulfate + Alpha-Glucose  (compartment x)
   Genes: GRMZM2G163544 or GRMZM2G362362

49. Thioglucoside glucohydrolase
   Glucobrassicin + H2O -> 3-Indoleacetonitrile + Alpha-Glucose + Sulfate + Sulfur  (d)
   Genes: GRMZM2G163544 or GRMZM2G362362

50. Thioglucoside glucohydrolase
   Glucobrassicin + H2O -> Sulfate + 3-Indoleacetonitrile + Alpha-Glucose + Sulfur  (nucleus)
   Genes: GRMZM2G163544 or GRMZM2G362362

51. Thioglucoside glucohydrolase
   Glucobrassicin + H2O -> Alpha-Glucose + 3-Indoleacetonitrile + Sulfur + Sulfate  (q)
   Genes: GRMZM2G163544 or GRMZM2G362362

52. 3-Indoleacetonitrile aminohydrolase
   2 H2O + 3-Indoleacetonitrile -> Indole Acetate Auxin + Ammonia  (q)
   Genes: GRMZM2G124317 or GRMZM2G127386 or GRMZM2G124317 or GRMZM2G164340 or GRMZM2G124317 or GRMZM2G178517 or GRMZM2G124317 or GRMZM2G111225 or GRMZM2G127386 or GRMZM2G164340 or GRMZM2G127386 or GRMZM2G178517 or GRMZM2G127386 or GRMZM2G111225 or GRMZM2G164340 or GRMZM2G178517 or GRMZM2G164340 or GRMZM2G111225 or GRMZM2G178517 or GRMZM2G111225 or GRMZM2G178517

53. (fwd)
   Oxygen + Indole Acetate Auxin -> 2-Formaminobenzoylacetate  (q)
   Genes: GRMZM2G062056

54. (rev)
   2-Formaminobenzoylacetate -> Oxygen + Indole Acetate Auxin  (q)
   Genes: GRMZM2G062056

55. (rev)
   Indole Acetate Auxin -> Indole  (q)
   Genes: GRMZM2G112728

56. (fwd)
   Indole -> Indole Acetate Auxin  (q)
   Genes: GRMZM2G112728

57. Indole-3-acetamide hydro-lyase
   H2O + 3-Indoleacetonitrile -> (Indol-3-Yl)Acetamide  (q)
   Genes: GRMZM2G178517 or GRMZM2G111225

58. Indole-3-acetamide amidohydrolase
   (Indol-3-Yl)Acetamide + H2O -> Ammonia + Indole Acetate Auxin  (q)
   Genes: GRMZM2G443495 or GRMZM2G023023 or GRMZM2G443495 or GRMZM2G103825 or GRMZM2G443495 or GRMZM2G111309 or GRMZM2G443495 or GRMZM2G159542 or GRMZM2G443495 or GRMZM2G117614 or GRMZM2G443495 or GRMZM2G022192 or GRMZM2G443495 or GRMZM2G053466 or GRMZM2G443495 or GRMZM2G169087 or GRMZM2G443495 or GRMZM5G819320 or GRMZM2G023023 or GRMZM2G103825 or GRMZM2G023023 or GRMZM2G111309 or GRMZM2G023023 or GRMZM2G159542 or GRMZM2G023023 or GRMZM2G117614 or GRMZM2G023023 or GRMZM2G022192 or GRMZM2G023023 or GRMZM2G053466 or GRMZM2G023023 or GRMZM2G169087 or GRMZM2G023023 or GRMZM5G819320 or GRMZM2G103825 or GRMZM2G111309 or GRMZM2G103825 or GRMZM2G159542 or GRMZM2G103825 or GRMZM2G117614 or GRMZM2G103825 or GRMZM2G022192 or GRMZM2G103825 or GRMZM2G053466 or GRMZM2G103825 or GRMZM2G169087 or GRMZM2G103825 or GRMZM5G819320 or GRMZM2G111309 or GRMZM2G159542 or GRMZM2G111309 or GRMZM2G117614 or GRMZM2G111309 or GRMZM2G022192 or GRMZM2G111309 or GRMZM2G053466 or GRMZM2G111309 or GRMZM2G169087 or GRMZM2G111309 or GRMZM5G819320 or GRMZM2G159542 or GRMZM2G117614 or GRMZM2G159542 or GRMZM2G022192 or GRMZM2G159542 or GRMZM2G053466 or GRMZM2G159542 or GRMZM2G169087 or GRMZM2G159542 or GRMZM5G819320 or GRMZM2G117614 or GRMZM2G022192 or GRMZM2G117614 or GRMZM2G053466 or GRMZM2G117614 or GRMZM2G169087 or GRMZM2G117614 or GRMZM5G819320 or GRMZM2G022192 or GRMZM2G053466 or GRMZM2G022192 or GRMZM2G169087 or GRMZM2G022192 or GRMZM5G819320 or GRMZM2G053466 or GRMZM2G169087 or GRMZM2G053466 or GRMZM5G819320 or GRMZM2G169087 or GRMZM5G819320

59. 3-Indoleacetaldoxime hydro-lyase (rev)
   H2O + 3-Indoleacetonitrile -> Indole-3-Acetaldehyde Oxime  (q)
   Genes: GRMZM2G075161

60. 3-Indoleacetaldoxime hydro-lyase (fwd)
   Indole-3-Acetaldehyde Oxime -> H2O + 3-Indoleacetonitrile  (q)
   Genes: GRMZM2G075161

61. L-tryptophan,NADPH oxygen oxidoreductase (N-hydroxylating, decarboxylating) (rev)
   3 H2O + CO2 + 2 NADP + Indole-3-Acetaldehyde Oxime -> 2 H+ + 2 NADPH + 2 Oxygen + L-Tryptophan  (q)
   Genes: GRMZM2G141383

62. L-Tryptophan 2-oxoglutarate aminotransferase
   2-Ketoglutarate + L-Tryptophan -> Indole_Pyruvate + Glt  (q)
   Genes: GRMZM2G127308 or GRMZM2G127160 or GRMZM2G127308 or GRMZM2G141810 or GRMZM2G127308 or GRMZM2G066345 or GRMZM2G127160 or GRMZM2G141810 or GRMZM2G127160 or GRMZM2G066345 or GRMZM2G141810 or GRMZM2G066345

63. L-tryptophan,NADPH oxygen oxidoreductase (N-hydroxylating, decarboxylating) (fwd)
   2 H+ + 2 NADPH + 2 Oxygen + L-Tryptophan -> 3 H2O + CO2 + 2 NADP + Indole-3-Acetaldehyde Oxime  (q)
   Genes: GRMZM2G141383

64. rxn02913
   3-Hydroxy-L-Kynurenine -> 3-Hydroxykynurenamine + CO2  (cytosol)
   Genes: GRMZM2G042269

65. rxn02913
   3-Hydroxy-L-Kynurenine -> 3-Hydroxykynurenamine + CO2  (mitochondrion)
   Genes: GRMZM2G042269

66. rxn02913
   3-Hydroxy-L-Kynurenine -> 3-Hydroxykynurenamine + CO2  (compartment p)
   Genes: GRMZM2G042269

67. rxn02913
   3-Hydroxy-L-Kynurenine -> 3-Hydroxykynurenamine + CO2  (compartment x)
   Genes: GRMZM2G042269

68. rxn02913
   3-Hydroxy-L-Kynurenine -> 3-Hydroxykynurenamine + CO2  (d)
   Genes: GRMZM2G042269

69. rxn02913
   3-Hydroxy-L-Kynurenine -> 3-Hydroxykynurenamine + CO2  (nucleus)
   Genes: GRMZM2G042269

70. rxn02913
   3-Hydroxy-L-Kynurenine -> 3-Hydroxykynurenamine + CO2  (q)
   Genes: GRMZM2G042269

71. rxn03357
   5-Hydroxyindole_Acetate -> 5-Hydroxyindoleacetylglycine  (cytosol)
   Genes: ACG37110 or ACR38079 or ACG37110 or NP_001148222 or ACR38079 or NP_001148222

72. rxn03357
   5-Hydroxyindole_Acetate -> 5-Hydroxyindoleacetylglycine  (compartment p)
   Genes: ACG37110 or ACR38079 or ACG37110 or NP_001148222 or ACR38079 or NP_001148222

73. rxn03357
   5-Hydroxyindole_Acetate -> 5-Hydroxyindoleacetylglycine  (compartment x)
   Genes: ACG37110 or ACR38079 or ACG37110 or NP_001148222 or ACR38079 or NP_001148222

74. rxn03357
   5-Hydroxyindole_Acetate -> 5-Hydroxyindoleacetylglycine  (d)
   Genes: ACG37110 or ACR38079 or ACG37110 or NP_001148222 or ACR38079 or NP_001148222

75. rxn03357
   5-Hydroxyindole_Acetate -> 5-Hydroxyindoleacetylglycine  (q)
   Genes: ACG37110 or ACR38079 or ACG37110 or NP_001148222 or ACR38079 or NP_001148222

76. rxn03361
   5-(3'-Carboxy-3'-Oxopropenyl)-4,6-Dihydroxypicolinate + H+ + NADPH -> 5-(3'-Carboxy-3'-Oxopropyl)-4,6-Dihydroxypicolinate + NADP  (compartment p)
   Genes: GRMZM2G105644 or AC226235.2_FG001 or GRMZM2G105644 or GRMZM2G481843 or GRMZM2G105644 or GRMZM2G326116 or AC226235.2_FG001 or GRMZM2G481843 or AC226235.2_FG001 or GRMZM2G326116 or GRMZM2G481843 or GRMZM2G326116

77. rxn03361
   5-(3'-Carboxy-3'-Oxopropenyl)-4,6-Dihydroxypicolinate + H+ + NADPH -> 5-(3'-Carboxy-3'-Oxopropyl)-4,6-Dihydroxypicolinate + NADP  (q)
   Genes: GRMZM2G105644 or AC226235.2_FG001 or GRMZM2G105644 or GRMZM2G481843 or GRMZM2G105644 or GRMZM2G326116 or AC226235.2_FG001 or GRMZM2G481843 or AC226235.2_FG001 or GRMZM2G326116 or GRMZM2G481843 or GRMZM2G326116

78. tryptamine,NADPH oxygen oxidoreductase (N-hydroxylating)
   Tryptamine + NADPH + Oxygen -> N-Hydroxyl-Tryptamine + H2O + NADP  (compartment p)
   Genes: GRMZM2G141383

79. N-hydroxyl-tryptamine oxidoreductase
   N-Hydroxyl-Tryptamine -> Indole-3-Acetaldehyde Oxime  (compartment p)
   Genes: GRMZM2G112728

80. L-tryptophan,NADPH oxygen oxidoreductase (N-hydroxylating, decarboxylating) (rev)
   Indole-3-Acetaldehyde Oxime + 3 H2O + 2 NADP + CO2 -> 2 H+ + 2 NADPH + 2 Oxygen + L-Tryptophan  (compartment p)
   Genes: GRMZM2G141383

81. L-tryptophan,NADPH oxygen oxidoreductase (N-hydroxylating, decarboxylating) (fwd)
   2 H+ + 2 NADPH + 2 Oxygen + L-Tryptophan -> Indole-3-Acetaldehyde Oxime + 3 H2O + 2 NADP + CO2  (compartment p)
   Genes: GRMZM2G141383

82. tryptamine,NADPH oxygen oxidoreductase (N-hydroxylating)
   Tryptamine + NADPH + Oxygen -> N-Hydroxyl-Tryptamine + H2O + NADP  (q)
   Genes: GRMZM2G141383

83. N-hydroxyl-tryptamine oxidoreductase
   N-Hydroxyl-Tryptamine -> Indole-3-Acetaldehyde Oxime  (q)
   Genes: GRMZM2G112728

84. anthranilate,FAD oxygen oxidoreductase (3-hydroxylating)
   Oxygen + FADH2 + Anthranilate -> H2O + FAD + 3-Hydroxy-Anthranilate  (d)
   Genes: GRMZM2G059110 or GRMZM2G050553 or GRMZM2G059110 or GRMZM2G077106 or GRMZM2G059110 or GRMZM2G153119 or GRMZM2G059110 or GRMZM2G384884 or GRMZM2G059110 or GRMZM2G052825 or GRMZM2G059110 or GRMZM2G054811 or GRMZM2G059110 or GRMZM2G341723 or GRMZM2G059110 or GRMZM2G159807 or GRMZM2G059110 or AC211891.4_FGP003 or GRMZM2G050553 or GRMZM2G077106 or GRMZM2G050553 or GRMZM2G153119 or GRMZM2G050553 or GRMZM2G384884 or GRMZM2G050553 or GRMZM2G052825 or GRMZM2G050553 or GRMZM2G054811 or GRMZM2G050553 or GRMZM2G341723 or GRMZM2G050553 or GRMZM2G159807 or GRMZM2G050553 or AC211891.4_FGP003 or GRMZM2G077106 or GRMZM2G153119 or GRMZM2G077106 or GRMZM2G384884 or GRMZM2G077106 or GRMZM2G052825 or GRMZM2G077106 or GRMZM2G054811 or GRMZM2G077106 or GRMZM2G341723 or GRMZM2G077106 or GRMZM2G159807 or GRMZM2G077106 or AC211891.4_FGP003 or GRMZM2G153119 or GRMZM2G384884 or GRMZM2G153119 or GRMZM2G052825 or GRMZM2G153119 or GRMZM2G054811 or GRMZM2G153119 or GRMZM2G341723 or GRMZM2G153119 or GRMZM2G159807 or GRMZM2G153119 or AC211891.4_FGP003 or GRMZM2G384884 or GRMZM2G052825 or GRMZM2G384884 or GRMZM2G054811 or GRMZM2G384884 or GRMZM2G341723 or GRMZM2G384884 or GRMZM2G159807 or GRMZM2G384884 or AC211891.4_FGP003 or GRMZM2G052825 or GRMZM2G054811 or GRMZM2G052825 or GRMZM2G341723 or GRMZM2G052825 or GRMZM2G159807 or GRMZM2G052825 or AC211891.4_FGP003 or GRMZM2G054811 or GRMZM2G341723 or GRMZM2G054811 or GRMZM2G159807 or GRMZM2G054811 or AC211891.4_FGP003 or GRMZM2G341723 or GRMZM2G159807 or GRMZM2G341723 or AC211891.4_FGP003 or GRMZM2G159807 or AC211891.4_FGP003